Pathway: Nitrogen cycle - Pseudopropionibacterium propionicum
KEGG pathway ppc01310
Organism: Pseudopropionibacterium propionicum (Prokaryotes > Bacteria > Actinomycetota > Arachnia)
Projected from a reference pathway through KEGG orthologs, so not all of it need apply to this organism.
Class: Pathway map

Dissimilatory nitrate reduction, nitrate => ammonia (module M00530, complete in this genome):
Step 1: Nitrate => Nitrite. Nitrite + Acceptor + H2O <=> Nitrate + Reduced acceptor (R00798, EC 1.7.99.-). Catalysed by nitrate reductase / nitrite oxidoreductase, alpha subunit: HMPREF9154_0787; nitrate reductase / nitrite oxidoreductase, beta subunit: narH (HMPREF9154_0788); nitrate reductase gamma subunit: narI (HMPREF9154_0790). Alternatively: Nitrate + Hydroquinone <=> Nitrite + Quinone + H2O (R09497, EC 1.7.5.1). Catalysed by nitrate reductase / nitrite oxidoreductase, alpha subunit: HMPREF9154_0787; nitrate reductase / nitrite oxidoreductase, beta subunit: narH; nitrate reductase gamma subunit: narI.
Step 2: Nitrite => Ammonia. Ammonia + 2 H2O + 6 Ferricytochrome c <=> Nitrite + 6 Ferrocytochrome c + 6 H+ (R05712, EC 1.7.2.2). Catalysed by nitrite reductase (cytochrome c-552): nrfA (HMPREF9154_1959); cytochrome c nitrite reductase small subunit: nrfH (HMPREF9154_1960).

Denitrification, nitrate => nitrogen (module M00529, partly present):
Step 1: Nitrate => Nitrite. Reaction R00798 (HMPREF9154_0787, narH, narI), as in step 1 of module M00530.
Step 2: Nitrite => Nitric oxide. Nitric oxide + H2O + Ferricytochrome c <=> Nitrite + Ferrocytochrome c + H+ (R00783, EC 1.7.2.1). Catalysed by nitrite reductase (NO-forming): HMPREF9154_0825. Alternatively: Nitric oxide + H2O + Oxidized azurin <=> Nitrite + Reduced azurin + H+ (R00785, EC 1.7.2.1). Catalysed by nitrite reductase (NO-forming): HMPREF9154_0825.
Step 3: Nitric oxide => Nitrous oxide. Reaction R00294. No gene is listed for this step.
Step 4: Nitrous oxide => Nitrogen. Reaction R02804. No gene is listed for this step.

Modules complete in this genome:
  Dissimilatory nitrate reduction, nitrate => ammonia (M00530)
